iEcun (maureencarey/paradigm): Fatty Acid Degradation
Organism: an organism or community that the file does not name
13 reactions.
The model file names no subsystems; reactions are grouped by the subsystem or pathway that their identifiers have in BiGG, VMH, KEGG or MetaCyc, so a group may be only a fragment of its pathway.

1. Fatty acid  CoA ligase  octadecanoate (FACOAL180_2), EC 6.2.1.3
   ATP + CoA + Octadecanoate (n-C18:0) → AMP + Diphosphate + Stearyl CoA n C180CoA  (cytoplasm)

2. Fatty acid  CoA ligase  tetradecanoate (FACOAL140)
   ATP + CoA + Tetradecanoate (n-C14:0) → AMP + Diphosphate + Tetradecanoyl-CoA (n-C14:0CoA)  (cytoplasm)

3. Fatty acid oxidation (FAO161p_evenc)
   7 CoA + 7 H2O + Hexadecenoyl-CoA (n-C16:1CoA) + 7 NAD+ + NADPH + 7 O2 → 8 Acetyl-CoA + 7 Hydrogen peroxide + 6 H+ + 7 NADH + NADP+  (cytoplasm)

4. Fatty acid oxidation  octanoyl CoA   peroxisomal (FAO80pc)
   3 CoA + 3 H2O + 3 NAD+ + 3 O2 + Octanoyl-CoA (n-C8:0CoA) → 4 Acetyl-CoA + 3 Hydrogen peroxide + 3 H+ + 3 NADH  (cytoplasm)

5. Fatty acid oxidation (FAO141p_oddc)
   6 CoA + 6 H2O + 6 NAD+ + 5 O2 + Tetradecenoyl-CoA (n-C14:1CoA) → 7 Acetyl-CoA + 5 Hydrogen peroxide + 6 H+ + 6 NADH  (cytoplasm)

6. Fatty acid oxidation (FAO182p_oddoddc)
   8 CoA + 8 H2O + 8 NAD+ + 6 O2 + Octadecynoyl CoA n C182CoA → 9 Acetyl-CoA + 6 Hydrogen peroxide + 8 H+ + 8 NADH  (cytoplasm)

7. Fatty acid oxidation (FAO141p_evenc)
   6 CoA + 6 H2O + 6 NAD+ + NADPH + 6 O2 + Tetradecenoyl-CoA (n-C14:1CoA) → 7 Acetyl-CoA + 6 Hydrogen peroxide + 5 H+ + 6 NADH + NADP+  (cytoplasm)

8. Fatty acid oxidation (FAO161p_oddc)
   7 CoA + 7 H2O + Hexadecenoyl-CoA (n-C16:1CoA) + 7 NAD+ + 6 O2 → 8 Acetyl-CoA + 6 Hydrogen peroxide + 7 H+ + 7 NADH  (cytoplasm)

9. Fatty acid oxidation (FAO181p_evenc)
   8 CoA + 8 H2O + 8 NAD+ + NADPH + 8 O2 + Octadecenoyl-CoA (n-C18:1CoA) → 9 Acetyl-CoA + 8 Hydrogen peroxide + 7 H+ + 8 NADH + NADP+  (cytoplasm)

10. Fatty acid oxidation (FAO181p_oddc)
   8 CoA + 8 H2O + 8 NAD+ + 7 O2 + Octadecenoyl-CoA (n-C18:1CoA) → 9 Acetyl-CoA + 7 Hydrogen peroxide + 8 H+ + 8 NADH  (cytoplasm)

11. Fatty acid oxidation (FAO182p_evenevenc)
   8 CoA + 8 H2O + 8 NAD+ + 2 NADPH + 8 O2 + Octadecynoyl CoA n C182CoA → 9 Acetyl-CoA + 8 Hydrogen peroxide + 6 H+ + 8 NADH + 2 NADP+  (cytoplasm)

12. Fatty acid oxidation (FAO182p_evenoddc)
   8 CoA + 8 H2O + 8 NAD+ + NADPH + 7 O2 + Octadecynoyl CoA n C182CoA → 9 Acetyl-CoA + 7 Hydrogen peroxide + 7 H+ + 8 NADH + NADP+  (cytoplasm)

13. Fatty acid oxidation  tetradecansoyl CoA   peroxisomal (FAO240pc)
   3 CoA + 3 H2O + 3 NAD+ + 3 O2 + Tetracosanoyl CoA n C240CoA → 3 Acetyl-CoA + 3 Hydrogen peroxide + 3 H+ + 3 NADH + Stearoyl-CoA (n-C18:0CoA)  (cytoplasm)